Folate biosynthesis in Chlamydia pneumoniae TW-183
Subsystem of 182082.4 (emmamglass/PATHGENN), a genome-scale metabolic model of Chlamydia pneumoniae TW-183. It holds 9 reactions and 4 genes.
The model file names no subsystems; reactions are grouped by the subsystem or pathway that their identifiers have in BiGG, VMH, KEGG or MetaCyc, so a group may be only a fragment of its pathway.
Gene identifiers with a prefix, such as cpn:CPn0757, appear to be sequence matches in KEGG and can belong to other species.

1. Dihydroneopterin Aldolase (rxn30368_c), EC 4.1.2.25
   Dihydroneopterin ⇌ Glycolaldehyde + 6-hydroxymethyl dihydropterin  (cytosol)
   Genes: cpn:CPn0757

2. 2-amino-4-hydroxy-6-hydroxymethyldihydropteridine diphosphokinase (rxn30396_c), EC 2.7.6.3
   ATP + 6-hydroxymethyl dihydropterin ⇌ 2-Amino-4-hydroxy-6-hydroxymethyl-7-8-dihydropteridinediphosphate + AMP + 2 H+  (cytosol)
   Genes: cpn:CPn0758

3. (2-amino-4-hydroxy-7,8-dihydropteridin-6-yl)methyl-diphosphate:4-aminobenzoate 2-amino-4-hydroxydihydropteridine-6-methenyltransferase (rxn30380_c), EC 2.5.1.15
   ABEE + 2-Amino-4-hydroxy-6-hydroxymethyl-7-8-dihydropteridinediphosphate → PPi + Dihydropteroate  (cytosol)
   Genes: cpn:CPn0758

4. 7,8-dihydrofolate synthetase (rxn19488_c), EC 6.3.2.12, 6.3.2.17
   Dihydropteroate + ATP + L-Glutamate → Dihydrofolate + ADP + Phosphate + H+  (cytosol)
   Genes: cpn:CPn0760

5. 2-Amino-4-hydroxy-6-hydroxymethyl-7,8-dihydropteridine:4- (rxn30369_c), EC 2.5.1.15
   ABEE + 6-hydroxymethyl dihydropterin ⇌ H2O + Dihydropteroate  (cytosol)
   Genes: cpn:CPn0758

6. Gtp 8,9-Hydrolase (rxn00302_c), EC 3.5.4.16
   H2O + GTP → Formamidopyrimidine nucleoside triphosphate + H+  (cytosol)
   Genes: fhw:RN87_10640

7. Formamidopyrimidine Nucleoside Triphosphate Amidohydrolase (rxn03419_c), EC 3.5.4.16
   H2O + Formamidopyrimidine nucleoside triphosphate ⇌ Formate + 2,5-Diaminopyrimidine nucleoside triphosphate + H+  (cytosol)
   Genes: fhw:RN87_10640

8. 2,5-Diaminopyrimidine Nucleoside Triphosphate Mutase (rxn03421_c), EC 3.5.4.16
   2,5-Diaminopyrimidine nucleoside triphosphate ⇌ 2,5-Diamino-6-(5'-triphosphoryl-3',4'-trihydroxy-2'-oxopentyl)- amino-4-oxopyrimidine  (cytosol)
   Genes: fhw:RN87_10640

9. 2-Amino-4-Hydroxy-6-(Erythro-1,2,3-Trihydroxypropyl) Dihydropteridine Triphosphate Hydrolase (rxn03174_c), EC 3.5.4.16
   2,5-Diamino-6-(5'-triphosphoryl-3',4'-trihydroxy-2'-oxopentyl)- amino-4-oxopyrimidine → 7,8-Dihydroneopterin 3'-triphosphate + H2O  (cytosol)
   Genes: fhw:RN87_10640